Selenocompound metabolism in Chlamydia psittaci 84/55
Subsystem of Path2Models BMID000000142778, a genome-scale metabolic model of Chlamydia psittaci 84/55. It holds 5 reactions and 3 genes.
The model assigns no subsystems; reactions are grouped by the KEGG pathway of their KEGG reaction, so a group may be only a fragment of its pathway. Arrows are two-way because the pipeline did not curate directions.

1. Hydrogen selenide:NADP+ oxidoreductase (MNXR15372_i), EC 1.8.1.2, 1.8.1.9
   2 H(+) + 3 H2O + 3 NADP(+) + hydrogen selenide <=> 5 H(+) + selenous acid + 3 NADPH  (intracellular)
   Genes: B595_0544
   KEGG R03596

2. Selenomethionine:tRNAMet ligase (AMP-forming) (MNXR59708_i), EC 6.1.1.10
   diphosphate(3-) + AMP + Sem-tRNA(Met) <=> L-selenomethionine + ATP + tRNA(Met)  (intracellular)
   Genes: B595_0752
   KEGG R04773

3. L-selenocysteine selenide-lyase (L-alanine-forming) (MNXR57189_i), EC 4.4.1.16
   H(+) + L-alanine zwitterion + an oxidized electron acceptor + hydrogen selenide <=> AH2 + L-selenocysteine zwitterion  (intracellular)
   Genes: B595_0069
   KEGG R03599

4. Se-methyl-L-selenocysteine methaneselenol-lyase (deaminating; pyruvate-forming) (MNXR61123_i), EC 4.4.1.16
   H2O + Se-methyl-L-selenocysteine zwitterion <=> NH4(+) + pyruvate + methylselenol  (intracellular)
   Genes: B595_0069
   KEGG R09366

5. methaneselenol:NADP+ oxidoreductase (MNXR61128_i), EC 1.8.1.9
   2 H2O + 2 NADP(+) + methylselenol <=> 2 H(+) + Methylselenic acid + 2 NADPH  (intracellular)
   Genes: B595_0544
   KEGG R09372